A KEGG organism pathway
Organism: Martelella mediterranea (Prokaryotes > Bacteria > Alphaproteobacteria > Martelella)
Genes are placed on KEGG's reference pathway by orthology. The organism may not use every step.

[Reaction sequence 1]
1) Pyruvate => (S)-2-Acetolactate. (S)-2-Acetolactate + CO2 <=> 2 Pyruvate (R00226, EC 2.2.1.6). Catalysed by acetolactate synthase I/II/III large subunit: ilvX (Mame_01704), ilvI (Mame_02726), pox5 (Mame_04641), ilvG (Mame_05256); acetolactate synthase I/III small subunit: ilvH (Mame_02727).
2) (S)-2-Acetolactate <=> 3-Hydroxy-3-methyl-2-oxobutanoic acid (R05071, EC 1.1.1.86). Catalysed by ketol-acid reductoisomerase: ilvC (Mame_03042).
3) 3-Hydroxy-3-methyl-2-oxobutanoic acid => (R)-2,3-Dihydroxy-3-methylbutanoate. (R)-2,3-Dihydroxy-3-methylbutanoate + NADP+ <=> 3-Hydroxy-3-methyl-2-oxobutanoic acid + NADPH + H+ (R04440, EC 1.1.1.86). Catalysed by ketol-acid reductoisomerase: ilvC.
Alternative to steps 2-3: (S)-2-Acetolactate => (R)-2,3-Dihydroxy-3-methylbutanoate. (R)-2,3-Dihydroxy-3-methylbutanoate + NADP+ <=> (S)-2-Acetolactate + NADPH + H+ (R04439, EC 1.1.1.86). Catalysed by ketol-acid reductoisomerase: ilvC.
4) (R)-2,3-Dihydroxy-3-methylbutanoate => 3-Methyl-2-oxobutanoic acid. (R)-2,3-Dihydroxy-3-methylbutanoate <=> 3-Methyl-2-oxobutanoic acid + H2O (R04441, EC 4.2.1.9). Catalysed by dihydroxy-acid dehydratase: ilvD (Mame_03947).
5) 3-Methyl-2-oxobutanoic acid <=> L-Valine. L-Valine + 2-Oxoglutarate <=> 3-Methyl-2-oxobutanoic acid + L-Glutamate (R01214, EC 2.6.1.42). Catalysed by branched-chain amino acid aminotransferase: ilvE (Mame_02334).
6) New starting compound: 2-Oxobutanoate => (S)-2-Aceto-2-hydroxybutanoate. Pyruvate + 2-Oxobutanoate <=> (S)-2-Aceto-2-hydroxybutanoate + CO2 (R08648, EC 2.2.1.6). Catalysed by acetolactate synthase I/II/III large subunit: ilvX, ilvI, pox5, ilvG; acetolactate synthase I/III small subunit: ilvH.
7) (S)-2-Aceto-2-hydroxybutanoate <=> (R)-3-Hydroxy-3-methyl-2-oxopentanoate (R05069, EC 1.1.1.86). Catalysed by ketol-acid reductoisomerase: ilvC.
8) (R)-3-Hydroxy-3-methyl-2-oxopentanoate => (R)-2,3-Dihydroxy-3-methylpentanoate. (R)-2,3-Dihydroxy-3-methylpentanoate + NADP+ <=> (R)-3-Hydroxy-3-methyl-2-oxopentanoate + NADPH + H+ (R05068, EC 1.1.1.86). Catalysed by ketol-acid reductoisomerase: ilvC.
9) (R)-2,3-Dihydroxy-3-methylpentanoate => (S)-3-Methyl-2-oxopentanoic acid. (R)-2,3-Dihydroxy-3-methylpentanoate <=> (S)-3-Methyl-2-oxopentanoic acid + H2O (R05070, EC 4.2.1.9). Catalysed by dihydroxy-acid dehydratase: ilvD.
10) (S)-3-Methyl-2-oxopentanoic acid <=> L-Isoleucine. L-Isoleucine + 2-Oxoglutarate <=> (S)-3-Methyl-2-oxopentanoic acid + L-Glutamate (R02199, EC 2.6.1.42). Catalysed by branched-chain amino acid aminotransferase: ilvE.

[Reaction sequence 2]
1) L-Aspartate => 4-Phospho-L-aspartate. ATP + L-Aspartate <=> ADP + 4-Phospho-L-aspartate (R00480, EC 2.7.2.4). Catalysed by aspartate kinase: lysC (Mame_01312).
2) 4-Phospho-L-aspartate => L-Aspartate 4-semialdehyde. L-Aspartate 4-semialdehyde + Orthophosphate + NADP+ <=> 4-Phospho-L-aspartate + NADPH + H+ (R02291, EC 1.2.1.11). Catalysed by aspartate-semialdehyde dehydrogenase: asd2 (Mame_02242).
3) L-Aspartate 4-semialdehyde => (2S,4S)-4-Hydroxy-2,3,4,5-tetrahydrodipicolinate. L-Aspartate 4-semialdehyde + Pyruvate <=> (2S,4S)-4-Hydroxy-2,3,4,5-tetrahydrodipicolinate + H2O (R10147, EC 4.3.3.7). Catalysed by 4-hydroxy-tetrahydrodipicolinate synthase: dapA_2 (Mame_01850), dapA_3 (Mame_03080), dapA_4 (Mame_04202), dapA_5 (Mame_04836), dapA_6 (Mame_05246), araD_2 (Mame_05251).
4) (2S,4S)-4-Hydroxy-2,3,4,5-tetrahydrodipicolinate => 2,3,4,5-Tetrahydrodipicolinate. 2,3,4,5-Tetrahydrodipicolinate + NAD+ + H2O <=> (2S,4S)-4-Hydroxy-2,3,4,5-tetrahydrodipicolinate + NADH + H+ (R04198, EC 1.17.1.8). Catalysed by 4-hydroxy-tetrahydrodipicolinate reductase: dapB_1 (Mame_01263), dapB_2 (Mame_04837). Alternatively: 2,3,4,5-Tetrahydrodipicolinate + NADP+ + H2O <=> (2S,4S)-4-Hydroxy-2,3,4,5-tetrahydrodipicolinate + NADPH + H+ (R04199, EC 1.17.1.8). Catalysed by 4-hydroxy-tetrahydrodipicolinate reductase: dapB_1, dapB_2.
5) 2,3,4,5-Tetrahydrodipicolinate => N-Succinyl-2-L-amino-6-oxoheptanedioate. Succinyl-CoA + 2,3,4,5-Tetrahydrodipicolinate + H2O <=> CoA + N-Succinyl-2-L-amino-6-oxoheptanedioate (R04365, EC 2.3.1.117). Catalysed by 2,3,4,5-tetrahydropyridine-2,6-dicarboxylate N-succinyltransferase: dapD (Mame_03761).
6) N-Succinyl-2-L-amino-6-oxoheptanedioate => N-Succinyl-LL-2,6-diaminoheptanedioate. N-Succinyl-LL-2,6-diaminoheptanedioate + 2-Oxoglutarate <=> N-Succinyl-2-L-amino-6-oxoheptanedioate + L-Glutamate (R04475, EC 2.6.1.17). Catalysed by acetylornithine/N-succinyldiaminopimelate aminotransferase: argD (Mame_04287).
7) N-Succinyl-LL-2,6-diaminoheptanedioate => LL-2,6-Diaminoheptanedioate. N-Succinyl-LL-2,6-diaminoheptanedioate + H2O <=> Succinate + LL-2,6-Diaminoheptanedioate (R02734, EC 3.5.1.18). Catalysed by succinyl-diaminopimelate desuccinylase: dapE_2 (Mame_03762).
8) LL-2,6-Diaminoheptanedioate <=> meso-2,6-Diaminoheptanedioate (R02735, EC 5.1.1.7). Catalysed by diaminopimelate epimerase: dapF (Mame_04229).
9) meso-2,6-Diaminoheptanedioate => L-Lysine. meso-2,6-Diaminoheptanedioate <=> L-Lysine + CO2 (R00451, EC 4.1.1.20). Catalysed by diaminopimelate decarboxylase: lysA (Mame_02206).

[Reaction sequence 3]
1) 5-Phospho-alpha-D-ribose 1-diphosphate => 1-(5-Phospho-D-ribosyl)-ATP. 1-(5-Phospho-D-ribosyl)-ATP + Diphosphate <=> ATP + 5-Phospho-alpha-D-ribose 1-diphosphate (R01071, EC 2.4.2.17). Catalysed by ATP phosphoribosyltransferase: hisG (Mame_00073); ATP phosphoribosyltransferase regulatory subunit: hisS_1 (Mame_00074).
2) 1-(5-Phospho-D-ribosyl)-ATP => Phosphoribosyl-AMP. 1-(5-Phospho-D-ribosyl)-ATP + H2O <=> Phosphoribosyl-AMP + Diphosphate (R04035, EC 3.6.1.31). Catalysed by phosphoribosyl-ATP pyrophosphohydrolase: hisE (Mame_00943).
3) Phosphoribosyl-AMP => 5-(5-Phospho-D-ribosylaminoformimino)-1-(5-phosphoribosyl)-imidazole-4-carboxamide. Phosphoribosyl-AMP + H2O <=> 5-(5-Phospho-D-ribosylaminoformimino)-1-(5-phosphoribosyl)-imidazole-4-carboxamide (R04037, EC 3.5.4.19). Catalysed by phosphoribosyl-AMP cyclohydrolase: Mame_04012.
4) 5-(5-Phospho-D-ribosylaminoformimino)-1-(5-phosphoribosyl)-imidazole-4-carboxamide <=> N-(5'-Phospho-D-1'-ribulosylformimino)-5-amino-1-(5''-phospho-D-ribosyl)-4-imidazolecarboxamide (R04640, EC 5.3.1.16). Catalysed by phosphoribosylformimino-5-aminoimidazole carboxamide ribotide isomerase: hisA (Mame_00945).
5) N-(5'-Phospho-D-1'-ribulosylformimino)-5-amino-1-(5''-phospho-D-ribosyl)-4-imidazolecarboxamide => D-erythro-1-(Imidazol-4-yl)glycerol 3-phosphate. N-(5'-Phospho-D-1'-ribulosylformimino)-5-amino-1-(5''-phospho-D-ribosyl)-4-imidazolecarboxamide + L-Glutamine <=> D-erythro-1-(Imidazol-4-yl)glycerol 3-phosphate + 1-(5'-Phosphoribosyl)-5-amino-4-imidazolecarboxamide + L-Glutamate (R04558, EC 4.3.2.10). Catalysed by imidazole glycerol-phosphate synthase subunit HisF: hisF (Mame_00944); imidazole glycerol-phosphate synthase subunit HisH: hisH1 (Mame_00946).
6) D-erythro-1-(Imidazol-4-yl)glycerol 3-phosphate => 3-(Imidazol-4-yl)-2-oxopropyl phosphate. D-erythro-1-(Imidazol-4-yl)glycerol 3-phosphate <=> 3-(Imidazol-4-yl)-2-oxopropyl phosphate + H2O (R03457, EC 4.2.1.19). Catalysed by imidazoleglycerol-phosphate dehydratase: hisB (Mame_00947).
7) 3-(Imidazol-4-yl)-2-oxopropyl phosphate => L-Histidinol phosphate. L-Histidinol phosphate + 2-Oxoglutarate <=> 3-(Imidazol-4-yl)-2-oxopropyl phosphate + L-Glutamate (R03243, EC 2.6.1.9). Catalysed by histidinol-phosphate aminotransferase: hisC2 (Mame_02218), hisC (Mame_03525).
8) L-Histidinol phosphate => L-Histidinol. L-Histidinol phosphate + H2O <=> L-Histidinol + Orthophosphate (R03013, EC 3.1.3.15). Catalysed by histidinol-phosphatase: hisN (Mame_00987).
9) L-Histidinol => L-Histidinal. L-Histidinol + NAD+ <=> L-Histidinal + NADH + H+ (R03012, EC 1.1.1.23). Catalysed by histidinol dehydrogenase: hisD (Mame_02187).
10) L-Histidinal => L-Histidine. L-Histidinal + H2O + NAD+ <=> L-Histidine + NADH + H+ (R01163, EC 1.1.1.23). Catalysed by histidinol dehydrogenase: hisD.

[Reaction sequence 4]
1) Phosphoenolpyruvate + D-Erythrose 4-phosphate => 2-Dehydro-3-deoxy-D-arabino-heptonate 7-phosphate. Phosphoenolpyruvate + D-Erythrose 4-phosphate + H2O <=> 2-Dehydro-3-deoxy-D-arabino-heptonate 7-phosphate + Orthophosphate (R01826, EC 2.5.1.54). Catalysed by 3-deoxy-7-phosphoheptulonate synthase: aroH (Mame_02407).
2) 2-Dehydro-3-deoxy-D-arabino-heptonate 7-phosphate => 3-Dehydroquinate. 2-Dehydro-3-deoxy-D-arabino-heptonate 7-phosphate <=> 3-Dehydroquinate + Orthophosphate (R03083, EC 4.2.3.4). Catalysed by 3-dehydroquinate synthase: aroB (Mame_02021).
3) 3-Dehydroquinate => 3-Dehydroshikimate. 3-Dehydroquinate <=> 3-Dehydroshikimate + H2O (R03084, EC 4.2.1.10). Catalysed by 3-dehydroquinate dehydratase II: aroQ_1 (Mame_02262), aroQ_2 (Mame_02446).
4) 3-Dehydroshikimate => Shikimate. Shikimate + NADP+ <=> 3-Dehydroshikimate + NADPH + H+ (R02413, EC 1.1.1.25). Catalysed by shikimate dehydrogenase: aroE_1 (Mame_00753).
5) Shikimate => Shikimate 3-phosphate. ATP + Shikimate <=> ADP + Shikimate 3-phosphate (R02412, EC 2.7.1.71). Catalysed by shikimate kinase: aroK (Mame_02022).
6) Shikimate 3-phosphate => 5-O-(1-Carboxyvinyl)-3-phosphoshikimate. Phosphoenolpyruvate + Shikimate 3-phosphate <=> Orthophosphate + 5-O-(1-Carboxyvinyl)-3-phosphoshikimate (R03460, EC 2.5.1.19). Catalysed by 3-phosphoshikimate 1-carboxyvinyltransferase: aroA (Mame_02169).
7) 5-O-(1-Carboxyvinyl)-3-phosphoshikimate => Chorismate. 5-O-(1-Carboxyvinyl)-3-phosphoshikimate <=> Chorismate + Orthophosphate (R01714, EC 4.2.3.5). Catalysed by chorismate synthase: aroC (Mame_03404).

[Reaction sequence 5]
1) Chorismate => Anthranilate. Chorismate + Ammonia <=> Anthranilate + Pyruvate + H2O (R00985, EC 4.1.3.27). Catalysed by anthranilate synthase: trpE (Mame_03810). Alternatively: Chorismate + L-Glutamine <=> Anthranilate + Pyruvate + L-Glutamate (R00986, EC 4.1.3.27). Catalysed by anthranilate synthase: trpE.
2) Anthranilate => N-(5-Phospho-D-ribosyl)anthranilate. N-(5-Phospho-D-ribosyl)anthranilate + Diphosphate <=> Anthranilate + 5-Phospho-alpha-D-ribose 1-diphosphate (R01073, EC 2.4.2.18). Catalysed by anthranilate phosphoribosyltransferase: trpD (Mame_02751).
3) N-(5-Phospho-D-ribosyl)anthranilate <=> 1-(2-Carboxyphenylamino)-1-deoxy-D-ribulose 5-phosphate (R03509, EC 5.3.1.24). Catalysed by phosphoribosylanthranilate isomerase: trpF (Mame_00707).
4) 1-(2-Carboxyphenylamino)-1-deoxy-D-ribulose 5-phosphate => Indoleglycerol phosphate. 1-(2-Carboxyphenylamino)-1-deoxy-D-ribulose 5-phosphate <=> Indoleglycerol phosphate + CO2 + H2O (R03508, EC 4.1.1.48). Catalysed by indole-3-glycerol phosphate synthase: trpC (Mame_02750).
5) Indoleglycerol phosphate => L-Tryptophan. L-Serine + Indoleglycerol phosphate <=> L-Tryptophan + D-Glyceraldehyde 3-phosphate + H2O (R02722, EC 4.2.1.20). Catalysed by tryptophan synthase alpha chain: trpA_1 (Mame_00711), trpA_2 (Mame_04151), trpA_3 (Mame_04157); tryptophan synthase beta chain: trpB_1 (Mame_00708), trpB_2 (Mame_04152); tryptophan synthase beta chain: trpB_3 (Mame_04795).

[Reaction sequence 6]
1) L-Glutamate => N-Acetyl-L-glutamate. Acetyl-CoA + L-Glutamate <=> CoA + N-Acetyl-L-glutamate (R00259, EC 2.3.1.1). Catalysed by glutamate N-acetyltransferase / amino-acid N-acetyltransferase: argJ (Mame_03813).
2) N-Acetyl-L-glutamate => N-Acetyl-L-glutamate 5-phosphate. ATP + N-Acetyl-L-glutamate <=> ADP + N-Acetyl-L-glutamate 5-phosphate (R02649, EC 2.7.2.8). Catalysed by acetylglutamate kinase: argB (Mame_02349).
3) N-Acetyl-L-glutamate 5-phosphate => N-Acetyl-L-glutamate 5-semialdehyde. N-Acetyl-L-glutamate 5-semialdehyde + Orthophosphate + NADP+ <=> N-Acetyl-L-glutamate 5-phosphate + NADPH + H+ (R03443, EC 1.2.1.38). Catalysed by N-acetyl-gamma-glutamyl-phosphate reductase: argC (Mame_03319).
4) N-Acetyl-L-glutamate 5-semialdehyde => N-Acetylornithine. N-Acetylornithine + 2-Oxoglutarate <=> N-Acetyl-L-glutamate 5-semialdehyde + L-Glutamate (R02283, EC 2.6.1.11). Catalysed by acetylornithine/N-succinyldiaminopimelate aminotransferase: argD.
5) N-Acetylornithine => L-Ornithine. N-Acetylornithine + H2O <=> Acetate + L-Ornithine (R00669, EC 3.5.1.16). Catalysed by acetylornithine deacetylase: argE_1 (Mame_00078), argE_2 (Mame_00203). Alternatively: N-Acetylornithine + L-Glutamate <=> L-Ornithine + N-Acetyl-L-glutamate (R02282, EC 2.3.1.35). Catalysed by glutamate N-acetyltransferase / amino-acid N-acetyltransferase: argJ.

[Reaction sequence 7]
1) Glycerone phosphate <=> D-Glyceraldehyde 3-phosphate. D-Glyceraldehyde 3-phosphate <=> Glycerone phosphate (R01015, EC 5.3.1.1). Catalysed by triosephosphate isomerase (TIM): tpiA_2 (Mame_03459).
2) D-Glyceraldehyde 3-phosphate <=> 3-Phospho-D-glyceroyl phosphate. D-Glyceraldehyde 3-phosphate + Orthophosphate + NAD+ <=> 3-Phospho-D-glyceroyl phosphate + NADH + H+ (R01061, EC 1.2.1.12). Catalysed by glyceraldehyde 3-phosphate dehydrogenase (phosphorylating): gap (Mame_03756).
3) 3-Phospho-D-glyceroyl phosphate <=> 3-Phospho-D-glycerate. ATP + 3-Phospho-D-glycerate <=> ADP + 3-Phospho-D-glyceroyl phosphate (R01512, EC 2.7.2.3). Catalysed by phosphoglycerate kinase: pgk (Mame_02346).
4) 3-Phospho-D-glycerate <=> 2-Phospho-D-glycerate. 2-Phospho-D-glycerate <=> 3-Phospho-D-glycerate (R01518, EC 5.4.2.11). Catalysed by 2,3-bisphosphoglycerate-dependent phosphoglycerate mutase: gpmA (Mame_01262).
5) 2-Phospho-D-glycerate <=> Phosphoenolpyruvate. 2-Phospho-D-glycerate <=> Phosphoenolpyruvate + H2O (R00658, EC 4.2.1.11). Catalysed by enolase 1/2/3: eno (Mame_02756).
6) Phosphoenolpyruvate => Pyruvate. ATP + Pyruvate <=> ADP + Phosphoenolpyruvate (R00200, EC 2.7.1.40). Catalysed by pyruvate kinase: ttuE (Mame_03514).

[Reaction sequence 8]
1) L-Aspartate => 4-Phospho-L-aspartate. Reaction R00480 (lysC), as in step 1 of reaction sequence 2.
2) 4-Phospho-L-aspartate => L-Aspartate 4-semialdehyde. Reaction R02291 (asd2), as in step 2 of reaction sequence 2.
3) L-Aspartate 4-semialdehyde => L-Homoserine. L-Homoserine + NAD+ <=> L-Aspartate 4-semialdehyde + NADH + H+ (R01773, EC 1.1.1.3). Catalysed by homoserine dehydrogenase: hom (Mame_03090). Alternatively: L-Homoserine + NADP+ <=> L-Aspartate 4-semialdehyde + NADPH + H+ (R01775, EC 1.1.1.3). Catalysed by homoserine dehydrogenase: hom.
4) L-Homoserine => O-Phospho-L-homoserine. ATP + L-Homoserine <=> ADP + O-Phospho-L-homoserine (R01771, EC 2.7.1.39). Catalysed by homoserine kinase type II: thrB (Mame_03382).
5) O-Phospho-L-homoserine => L-Threonine. O-Phospho-L-homoserine + H2O <=> L-Threonine + Orthophosphate (R01466, EC 4.2.3.1). Catalysed by threonine synthase: thrC (Mame_03371).

[Reaction sequence 9]
1) D-Fructose 6-phosphate + D-Glyceraldehyde 3-phosphate <=> D-Erythrose 4-phosphate + D-Xylulose 5-phosphate (R01067, EC 2.2.1.1). Catalysed by transketolase: dxs_1 (Mame_00457), tktB (Mame_00458), tkt (Mame_01570), dxs_2 (Mame_01571), tktA (Mame_03755).
2) D-Erythrose 4-phosphate + D-Fructose 6-phosphate <=> Sedoheptulose 7-phosphate + D-Glyceraldehyde 3-phosphate. Sedoheptulose 7-phosphate + D-Glyceraldehyde 3-phosphate <=> D-Erythrose 4-phosphate + D-Fructose 6-phosphate (R08575, EC 2.2.1.2). Catalysed by transaldolase: tal (Mame_00930).
3) Sedoheptulose 7-phosphate + D-Glyceraldehyde 3-phosphate <=> D-Ribose 5-phosphate + D-Xylulose 5-phosphate (R01641, EC 2.2.1.1). Catalysed by transketolase: dxs_1, tktB, tkt, dxs_2, tktA.
4) D-Xylulose 5-phosphate <=> D-Ribulose 5-phosphate. D-Ribulose 5-phosphate <=> D-Xylulose 5-phosphate (R01529, EC 5.1.3.1). Catalysed by ribulose-phosphate 3-epimerase: rpe (Mame_03452).
5) D-Ribulose 5-phosphate <=> D-Ribose 5-phosphate. D-Ribose 5-phosphate <=> D-Ribulose 5-phosphate (R01056, EC 5.3.1.6). Catalysed by ribose 5-phosphate isomerase A: rpiA (Mame_02402).

[Reaction sequence 10]
1) 3-Phospho-D-glycerate <=> 3-Phosphonooxypyruvate. 3-Phospho-D-glycerate + NAD+ <=> 3-Phosphonooxypyruvate + NADH + H+ (R01513, EC 1.1.1.95). Catalysed by D-3-phosphoglycerate dehydrogenase / 2-oxoglutarate reductase: serA_2 (Mame_02433).
2) 3-Phosphonooxypyruvate <=> O-Phospho-L-serine. O-Phospho-L-serine + 2-Oxoglutarate <=> 3-Phosphonooxypyruvate + L-Glutamate (R04173, EC 2.6.1.52). Catalysed by phosphoserine aminotransferase: serC (Mame_02431).
3) O-Phospho-L-serine => L-Serine. O-Phospho-L-serine + H2O <=> L-Serine + Orthophosphate (R00582, EC 3.1.3.3). Catalysed by phosphoserine phosphatase: serB (Mame_02724).

[Reaction sequence 11]
1) Oxaloacetate + Acetyl-CoA => Citrate. Citrate + CoA <=> Acetyl-CoA + H2O + Oxaloacetate (R00351, EC 2.3.3.1). Catalysed by citrate synthase: gltA (Mame_03168), citA (Mame_04596).
2) Citrate => Isocitrate. Citrate <=> cis-Aconitate + H2O (R01325, EC 4.2.1.3). Catalysed by aconitate hydratase: acnA (Mame_04240). Then: Isocitrate <=> cis-Aconitate + H2O (R01900, EC 4.2.1.3). Catalysed by aconitate hydratase: acnA. Alternatively: Citrate <=> Isocitrate (R01324, EC 4.2.1.3). Catalysed by aconitate hydratase: acnA.
3) Isocitrate => 2-Oxoglutarate. Isocitrate + NADP+ <=> Oxalosuccinate + NADPH + H+ (R01899, EC 1.1.1.42). Catalysed by isocitrate dehydrogenase: icd (Mame_03311). Then: Oxalosuccinate <=> 2-Oxoglutarate + CO2 (R00268, EC 1.1.1.42). Catalysed by isocitrate dehydrogenase: icd. Alternatively: Isocitrate + NADP+ <=> 2-Oxoglutarate + CO2 + NADPH + H+ (R00267, EC 1.1.1.42). Catalysed by isocitrate dehydrogenase: icd.

[Reaction sequence 12]
1) L-Glutamate => L-Glutamyl 5-phosphate. ATP + L-Glutamate <=> ADP + L-Glutamyl 5-phosphate (R00239, EC 2.7.2.11). Catalysed by glutamate 5-kinase: proB (Mame_01759).
2) L-Glutamyl 5-phosphate => L-Glutamate 5-semialdehyde. L-Glutamate 5-semialdehyde + Orthophosphate + NADP+ <=> L-Glutamyl 5-phosphate + NADPH + H+ (R03313, EC 1.2.1.41). Catalysed by glutamate-5-semialdehyde dehydrogenase: proA_4 (Mame_01758).
3) L-Glutamate 5-semialdehyde => (S)-1-Pyrroline-5-carboxylate. L-Glutamate 5-semialdehyde <=> (S)-1-Pyrroline-5-carboxylate + H2O (R03314). Non-enzymatic.
4) (S)-1-Pyrroline-5-carboxylate => L-Proline. L-Proline + NADP+ <=> (S)-1-Pyrroline-5-carboxylate + NADPH + H+ (R01251, EC 1.5.1.2). Catalysed by pyrroline-5-carboxylate reductase: Mame_00730, proC (Mame_04024).

[Reaction sequence 13]
1) Carbamoyl phosphate + L-Ornithine => L-Citrulline. Carbamoyl phosphate + L-Ornithine <=> Orthophosphate + L-Citrulline (R01398, EC 2.1.3.3). Catalysed by ornithine carbamoyltransferase: argF_1 (Mame_00242), argF_2 (Mame_04286).
2) L-Citrulline + L-Aspartate => N-(L-Arginino)succinate. ATP + L-Citrulline + L-Aspartate <=> AMP + Diphosphate + N-(L-Arginino)succinate (R01954, EC 6.3.4.5). Catalysed by argininosuccinate synthase: argG (Mame_00775).
3) N-(L-Arginino)succinate => L-Arginine + Fumarate. N-(L-Arginino)succinate <=> Fumarate + L-Arginine (R01086, EC 4.3.2.1). Catalysed by argininosuccinate lyase: argH1_1 (Mame_02203), argH1_2 (Mame_03299).

[Reaction sequence 14]
1) L-Serine => O-Acetyl-L-serine. L-Serine + Acetyl-CoA <=> O-Acetyl-L-serine + CoA (R00586, EC 2.3.1.30). Catalysed by serine O-acetyltransferase: cysE (Mame_03485).
2) O-Acetyl-L-serine + Hydrogen sulfide => L-Cysteine. O-Acetyl-L-serine + Hydrogen sulfide <=> L-Cysteine + Acetate (R00897, EC 2.5.1.47). Catalysed by cysteine synthase: sbnA (Mame_00044), cysK1 (Mame_01049), cbs (Mame_02526).

[Reaction sequence 15 (genes listed for only part of it)]
1) L-Aspartate => 4-Phospho-L-aspartate. Reaction R00480 (lysC), as in step 1 of reaction sequence 2.
2) 4-Phospho-L-aspartate => L-Aspartate 4-semialdehyde. Reaction R02291 (asd2), as in step 2 of reaction sequence 2.
3) L-Aspartate 4-semialdehyde => L-Homoserine. Reaction R01773 (hom), as in step 3 of reaction sequence 8. Alternatively: Reaction R01775 (hom), as in step 3 of reaction sequence 8.
4) L-Homoserine => O-Succinyl-L-homoserine. Succinyl-CoA + L-Homoserine <=> CoA + O-Succinyl-L-homoserine (R01777, EC 2.3.1.46). Catalysed by homoserine O-succinyltransferase/O-acetyltransferase: metA (Mame_04104).
5) O-Succinyl-L-homoserine => L-Cystathionine. Reaction R03260. No gene is listed for this step.
6) From the product of step 3: L-Homoserine => O-Phospho-L-homoserine. Reaction R01771 (thrB), as in step 4 of reaction sequence 8.
7) O-Phospho-L-homoserine => L-Cystathionine. Reaction R13363. No gene is listed for this step.
8) L-Cystathionine => L-Homocysteine. L-Cystathionine + H2O <=> L-Homocysteine + Ammonia + Pyruvate (R01286, EC 4.4.1.13). Catalysed by cysteine-S-conjugate beta-lyase: metC_1 (Mame_00161), metC_2 (Mame_03490).
9) L-Homocysteine => L-Methionine. 5-Methyltetrahydrofolate + L-Homocysteine <=> Tetrahydrofolate + L-Methionine (R00946, EC 2.1.1.13). Catalysed by 5-methyltetrahydrofolate--homocysteine methyltransferase: metH (Mame_03317). Alternatively: 5-Methyltetrahydropteroyltri-L-glutamate + L-Homocysteine <=> Tetrahydropteroyltri-L-glutamate + L-Methionine (R04405, EC 2.1.1.14). Catalysed by 5-methyltetrahydropteroyltriglutamate--homocysteine methyltransferase: xecA1 (Mame_00048).

[Reaction sequence 16]
1) Chorismate <=> Prephenate (R01715, EC 5.4.99.5). Catalysed by chorismate mutase: tyrA (Mame_04223).
2) Prephenate => Phenylpyruvate. Prephenate <=> Phenylpyruvate + H2O + CO2 (R01373, EC 4.2.1.51). Catalysed by prephenate dehydratase: pheA (Mame_01489).
3) Phenylpyruvate => L-Phenylalanine. L-Phenylalanine + 2-Oxoglutarate <=> Phenylpyruvate + L-Glutamate (R00694, EC 2.6.1.1, 2.6.1.9). Catalysed by aspartate aminotransferase: Mame_01720, Mame_01805, Mame_03421; histidinol-phosphate aminotransferase: hisC2, hisC.

[Reaction sequence 17 (genes listed for only part of it)]
1) Pyruvate => (R)-2-Methylmalate. Reaction R07399. No gene is listed for this step.
2) (R)-2-Methylmalate => 2-Methylmaleate. (R)-2-Methylmalate <=> 2-Methylmaleate + H2O (R03896, EC 4.2.1.35). Catalysed by 3-isopropylmalate/(R)-2-methylmalate dehydratase large subunit: leuC (Mame_04214); 3-isopropylmalate/(R)-2-methylmalate dehydratase small subunit: leuD (Mame_02081).
3) 2-Methylmaleate => D-erythro-3-Methylmalate. 2-Methylmaleate + H2O <=> D-erythro-3-Methylmalate (R03898, EC 4.2.1.35). Catalysed by 3-isopropylmalate/(R)-2-methylmalate dehydratase large subunit: leuC; 3-isopropylmalate/(R)-2-methylmalate dehydratase small subunit: leuD.
4) D-erythro-3-Methylmalate => 2-Oxobutanoate. 2-Oxobutanoate + CO2 + NADH + H+ <=> D-erythro-3-Methylmalate + NAD+ (R00994, EC 1.1.1.85). Catalysed by 3-isopropylmalate dehydrogenase: leuB (Mame_02239).

[Further reactions]
N-Acetyl-L-citrulline => L-Citrulline. N-Acetyl-L-citrulline + H2O <=> Acetate + L-Citrulline (R09107, EC 3.5.1.16). Catalysed by acetylornithine deacetylase: argE_1, argE_2.
L-Threonine => 2-Oxobutanoate. L-Threonine <=> 2-Oxobutanoate + Ammonia (R00996, EC 4.3.1.19). Catalysed by threonine dehydratase: tdcB_1 (Mame_02828), ilvA_1 (Mame_03041), ilvA_2 (Mame_03341), tdcB_2 (Mame_05165).
L-Methionine => S-Adenosyl-L-methionine. Orthophosphate + Diphosphate + S-Adenosyl-L-methionine <=> ATP + L-Methionine + H2O (R00177, EC 2.5.1.6). Catalysed by S-adenosylmethionine synthetase: metK (Mame_03899).
S-Adenosyl-L-homocysteine => S-Ribosyl-L-homocysteine. S-Adenosyl-L-homocysteine + H2O <=> S-Ribosyl-L-homocysteine + Adenine (R00194, EC 3.2.2.9). Catalysed by adenosylhomocysteine nucleosidase: mtnN (Mame_04337).
L-Arginine => L-Ornithine + Urea. L-Arginine + H2O <=> L-Ornithine + Urea (R00551, EC 3.5.3.1). Catalysed by arginase: arcA_2 (Mame_00881).
D-Fructose 1,6-bisphosphate <=> D-Glyceraldehyde 3-phosphate. D-Fructose 1,6-bisphosphate <=> Glycerone phosphate + D-Glyceraldehyde 3-phosphate (R01068, EC 4.1.2.13). Catalysed by fructose-bisphosphate aldolase, class II: fda (Mame_01960).
Prephenate => 3-(4-Hydroxyphenyl)pyruvate. Prephenate + NAD+ <=> 3-(4-Hydroxyphenyl)pyruvate + CO2 + NADH + H+ (R01728, EC 1.3.1.12). Catalysed by cyclohexadieny/prephenate dehydrogenase: tyrC (Mame_02217).
3-(4-Hydroxyphenyl)pyruvate => L-Tyrosine. L-Tyrosine + 2-Oxoglutarate <=> 3-(4-Hydroxyphenyl)pyruvate + L-Glutamate (R00734, EC 2.6.1.1, 2.6.1.9). Catalysed by aspartate aminotransferase: Mame_01720, Mame_01805, Mame_03421; histidinol-phosphate aminotransferase: hisC2, hisC.
L-Arogenate => L-Tyrosine. L-Arogenate + NAD+ <=> L-Tyrosine + CO2 + NADH + H+ (R00732, EC 1.3.1.43). Catalysed by cyclohexadieny/prephenate dehydrogenase: tyrC.
L-Arogenate => L-Phenylalanine. L-Arogenate <=> L-Phenylalanine + H2O + CO2 (R00691, EC 4.2.1.51). Catalysed by prephenate dehydratase: pheA.
D-Ribose 5-phosphate => 5-Phospho-alpha-D-ribose 1-diphosphate. ATP + D-Ribose 5-phosphate <=> AMP + 5-Phospho-alpha-D-ribose 1-diphosphate (R01049, EC 2.7.6.1). Catalysed by ribose-phosphate pyrophosphokinase: prs (Mame_04033), prs2 (Mame_05046).
Pyruvate => Oxaloacetate. ATP + Pyruvate + HCO3- <=> ADP + Orthophosphate + Oxaloacetate (R00344, EC 6.4.1.1). Catalysed by pyruvate carboxylase: cfiB (Mame_00700).
3-Methyl-2-oxobutanoic acid => alpha-Isopropylmalate. alpha-Isopropylmalate + CoA <=> Acetyl-CoA + 3-Methyl-2-oxobutanoic acid + H2O (R01213, EC 2.3.3.13). Catalysed by 2-isopropylmalate synthase: leuA_1 (Mame_02646), leuA_2 (Mame_04080).
alpha-Isopropylmalate => (2R,3S)-3-Isopropylmalate. (2R,3S)-3-Isopropylmalate <=> alpha-Isopropylmalate (R10170, EC 4.2.1.33). Catalysed by 3-isopropylmalate/(R)-2-methylmalate dehydratase large subunit: leuC; 3-isopropylmalate/(R)-2-methylmalate dehydratase small subunit: leuD.
(2R,3S)-3-Isopropylmalate => 4-Methyl-2-oxopentanoate. (2R,3S)-3-Isopropylmalate + NAD+ <=> 4-Methyl-2-oxopentanoate + CO2 + NADH + H+ (R10052, EC 1.1.1.85). Catalysed by 3-isopropylmalate dehydrogenase: leuB.
L-Aspartate <=> Oxaloacetate. L-Aspartate + 2-Oxoglutarate <=> Oxaloacetate + L-Glutamate (R00355, EC 2.6.1.1). Catalysed by aspartate aminotransferase: Mame_01720, Mame_01805, Mame_03421.
L-Aspartate => L-Asparagine. ATP + L-Aspartate + L-Glutamine + H2O <=> AMP + Diphosphate + L-Asparagine + L-Glutamate (R00578, EC 6.3.5.4). Catalysed by asparagine synthase (glutamine-hydrolysing): asnO (Mame_00029).
L-Glutamate => L-Glutamine. ATP + L-Glutamate + Ammonia <=> ADP + Orthophosphate + L-Glutamine (R00253, EC 6.3.1.2). Catalysed by glutamine synthetase: puuA (Mame_01242), glnA_1 (Mame_02553), glnA_2 (Mame_02986).
L-Glutamine => L-Glutamate. 2 L-Glutamate + NADP+ <=> L-Glutamine + 2-Oxoglutarate + NADPH + H+ (R00114, EC 1.4.1.13). Catalysed by glutamate synthase (NADPH) large chain: gltB_1 (Mame_00994); glutamate synthase (NADPH) small chain: gltB_2 (Mame_00998).
L-Threonine <=> Glycine. L-Threonine <=> Glycine + Acetaldehyde (R00751, EC 4.1.2.48). Catalysed by threonine aldolase: ltaE (Mame_00993).
Glycine <=> L-Serine. 5,10-Methylenetetrahydrofolate + Glycine + H2O <=> Tetrahydrofolate + L-Serine (R00945, EC 2.1.2.1). Catalysed by glycine hydroxymethyltransferase: glyA1 (Mame_03609).
L-Serine => Pyruvate. L-Serine <=> Pyruvate + Ammonia (R00220, EC 4.3.1.17, 4.3.1.19). Catalysed by L-serine dehydratase: tdcG (Mame_03517); threonine dehydratase: tdcB_1, ilvA_1, ilvA_2, tdcB_2.
(S)-1-Pyrroline-5-carboxylate => L-Proline. L-Proline + NAD+ <=> (S)-1-Pyrroline-5-carboxylate + NADH + H+ (R01248, EC 1.5.1.2). Catalysed by pyrroline-5-carboxylate reductase: Mame_00730, proC.
O-Phospho-L-serine => L-Cysteine. O-Phospho-L-serine + Hydrogen sulfide <=> L-Cysteine + Orthophosphate (R07274, EC 2.5.1.47). Catalysed by cysteine synthase: sbnA, cysK1, cbs.
L-Histidinol => L-Histidine. L-Histidinol + 2 NAD+ + H2O <=> L-Histidine + 2 NADH + 2 H+ (R01158, EC 1.1.1.23). Catalysed by histidinol dehydrogenase: hisD.
L-Leucine <=> 4-Methyl-2-oxopentanoate. L-Leucine + 2-Oxoglutarate <=> 4-Methyl-2-oxopentanoate + L-Glutamate (R01090, EC 2.6.1.42). Catalysed by branched-chain amino acid aminotransferase: ilvE.

The pathway described above: Biosynthesis of amino acids - Martelella mediterranea
KEGG pathway mmed01230
Class: Pathway map

[Modules complete in this genome]
Valine/isoleucine biosynthesis, pyruvate => valine / 2-oxobutanoate => isoleucine (M00019)
Serine biosynthesis, glycerate-3P => serine (M00020)
Cysteine biosynthesis, serine => cysteine (M00021)
Shikimate pathway, phosphoenolpyruvate + erythrose-4P => chorismate (M00022)
Tryptophan biosynthesis, chorismate => tryptophan (M00023)
Histidine biosynthesis, PRPP => histidine (M00026)
Ornithine biosynthesis, glutamate => ornithine (M00028)
Citrate cycle, first carbon oxidation, oxaloacetate => 2-oxoglutarate (M00010)
Glycolysis, core module involving three-carbon compounds (M00002)
PRPP biosynthesis, ribose-5P => PRPP (M00005)
Pentose phosphate pathway, non-oxidative phase, fructose-6P => ribose-5P (M00007)
Proline biosynthesis, glutamate => proline (M00015)
Lysine biosynthesis, succinyl-DAP pathway, aspartate => lysine (M00016)
Threonine biosynthesis, aspartate => homoserine => threonine (M00018)
Isoleucine biosynthesis, threonine => 2-oxobutanoate => isoleucine (M00570)
Leucine biosynthesis, 2-oxoisovalerate => 2-oxoisocaproate (M00432)
Arginine biosynthesis, ornithine => arginine (M00844)
